Ochrobactrum_A_rhizosphaerae_MAG_02__testmultiplegenomes.RAST.fbamodel (TheMEMOLab/SalmonMicrobialGenomeAtlas_SMGA): Phenylalanine metabolism
Organism: an organism or community that the file does not name
5 reactions and 17 genes.
The model file names no subsystems; reactions are grouped by the subsystem or pathway that their identifiers have in BiGG, VMH, KEGG or MetaCyc, so a group may be only a fragment of its pathway.

reaction | equation | compartment | EC | gene rule | PMID
acetaldehyde:NAD+ oxidoreductase (CoA-acetylating) | NAD + CoA + Acetaldehyde <=> NADH + Acetyl-CoA + H+ | cytosol_0 | 1.2.1.10 | Ochrobactrum_A_rhizosphaerae_MAG_02__testmultiplegenomes.RAST.CDS.2650 or Ochrobactrum_A_rhizosphaerae_MAG_02__testmultiplegenomes.RAST.CDS.3658 | -
Succinyl-CoA:acetyl-CoA C-acyltransferase | Acetyl-CoA + 5 H+ + Succinyl-CoA => CoA + 3-Oxoadipyl-CoA | cytosol_0 | 2.3.1.-, 2.3.1.16, 2.3.1.174 | Ochrobactrum_A_rhizosphaerae_MAG_02__testmultiplegenomes.RAST.CDS.2509 or Ochrobactrum_A_rhizosphaerae_MAG_02__testmultiplegenomes.RAST.CDS.2130 | -
(S)-3-hydroxyacyl-CoA:NAD+ oxidoreductase | NAD + 4 H+ + (3S)-3-Hydroxyadipyl-CoA <=> NADH + 3-Oxoadipyl-CoA | cytosol_0 | 1.1.1.157, 1.1.1.35 | (Ochrobactrum_A_rhizosphaerae_MAG_02__testmultiplegenomes.RAST.CDS.2141 or Ochrobactrum_A_rhizosphaerae_MAG_02__testmultiplegenomes.RAST.CDS.2508 or Ochrobactrum_A_rhizosphaerae_MAG_02__testmultiplegenomes.RAST.CDS.3572) and Ochrobactrum_A_rhizosphaerae_MAG_02__testmultiplegenomes.RAST.CDS.3572 | -
2-phenylacetamide amidohydrolase | H2O + H+ + 2-Phenylacetamide <=> NH3 + PACT | cytosol_0 | 3.5.1.4 | Ochrobactrum_A_rhizosphaerae_MAG_02__testmultiplegenomes.RAST.CDS.2296 | -
L-Phenylalanine:2-oxoglutarate aminotransferase | 2-Oxoglutarate + L-Phenylalanine <=> L-Glutamate + Phenylpyruvate | cytosol_0 | 2.6.1.1, 2.6.1.5, 2.6.1.57 | ((Ochrobactrum_A_rhizosphaerae_MAG_02__testmultiplegenomes.RAST.CDS.2567 or Ochrobactrum_A_rhizosphaerae_MAG_02__testmultiplegenomes.RAST.CDS.974) and (Ochrobactrum_A_rhizosphaerae_MAG_02__testmultiplegenomes.RAST.CDS.974 or Ochrobactrum_A_rhizosphaerae_MAG_02__testmultiplegenomes.RAST.CDS.2567)) or (Ochrobactrum_A_rhizosphaerae_MAG_02__testmultiplegenomes.RAST.CDS.3207 or Ochrobactrum_A_rhizosphaerae_MAG_02__testmultiplegenomes.RAST.CDS.1123 or Ochrobactrum_A_rhizosphaerae_MAG_02__testmultiplegenomes.RAST.CDS.551 or Ochrobactrum_A_rhizosphaerae_MAG_02__testmultiplegenomes.RAST.CDS.1144 or Ochrobactrum_A_rhizosphaerae_MAG_02__testmultiplegenomes.RAST.CDS.49 or Ochrobactrum_A_rhizosphaerae_MAG_02__testmultiplegenomes.RAST.CDS.2791 or Ochrobactrum_A_rhizosphaerae_MAG_02__testmultiplegenomes.RAST.CDS.282) | -

Genes: Ochrobactrum_A_rhizosphaerae_MAG_02__testmultiplegenomes.RAST.CDS.2650, Ochrobactrum_A_rhizosphaerae_MAG_02__testmultiplegenomes.RAST.CDS.3658, Ochrobactrum_A_rhizosphaerae_MAG_02__testmultiplegenomes.RAST.CDS.2296, Ochrobactrum_A_rhizosphaerae_MAG_02__testmultiplegenomes.RAST.CDS.2141, Ochrobactrum_A_rhizosphaerae_MAG_02__testmultiplegenomes.RAST.CDS.2508, Ochrobactrum_A_rhizosphaerae_MAG_02__testmultiplegenomes.RAST.CDS.3572, Ochrobactrum_A_rhizosphaerae_MAG_02__testmultiplegenomes.RAST.CDS.2509, Ochrobactrum_A_rhizosphaerae_MAG_02__testmultiplegenomes.RAST.CDS.2130, Ochrobactrum_A_rhizosphaerae_MAG_02__testmultiplegenomes.RAST.CDS.2567, Ochrobactrum_A_rhizosphaerae_MAG_02__testmultiplegenomes.RAST.CDS.974, Ochrobactrum_A_rhizosphaerae_MAG_02__testmultiplegenomes.RAST.CDS.3207, Ochrobactrum_A_rhizosphaerae_MAG_02__testmultiplegenomes.RAST.CDS.1123, Ochrobactrum_A_rhizosphaerae_MAG_02__testmultiplegenomes.RAST.CDS.551, Ochrobactrum_A_rhizosphaerae_MAG_02__testmultiplegenomes.RAST.CDS.1144, Ochrobactrum_A_rhizosphaerae_MAG_02__testmultiplegenomes.RAST.CDS.49, Ochrobactrum_A_rhizosphaerae_MAG_02__testmultiplegenomes.RAST.CDS.2791, Ochrobactrum_A_rhizosphaerae_MAG_02__testmultiplegenomes.RAST.CDS.282